One subsystem of S. cerevisiae genome-scale model (desmondlun/MOST), a genome-scale metabolic model of an organism or community that the file does not name: 11 reactions.

1. Acyl carrier protein, mitochondrial
   NADH + ubiquinone-9 → NAD(+) + ubiquinols  (mitochondria)

2. Grouped fatty acid synthesis, mitochondrial
   acyl-[acp] + 4 malonyl-[acp] + 8 NADPH → 4 acyl-carrier protein + decanoyl-[acp] + 4 CO2 + 8 NADP(+)  (mitochondria)

3. Grouped fatty acid synthesis, mitochondrial
   acyl-[acp] + 5 malonyl-[acp] + 10 NADPH → 5 acyl-carrier protein + 5 CO2 + dodecanoyl-[acp] + 10 NADP(+)  (mitochondria)

4. Grouped fatty acid synthesis, mitochondrial
   acyl-[acp] + 6 malonyl-[acp] + 12 NADPH → 6 acyl-carrier protein + 6 CO2 + myristoyl-[acp] + 12 NADP(+)  (mitochondria)

5. Grouped fatty acid synthesis, mitochondrial
   acyl-[acp] + 6 malonyl-[acp] + 11 NADPH → 6 acyl-carrier protein + 6 CO2 + 11 NADP(+) + tetradecenoyl-[acp]  (mitochondria)

6. Grouped fatty acid synthesis, mitochondrial
   acyl-[acp] + 7 malonyl-[acp] + 14 NADPH → 7 acyl-carrier protein + 7 CO2 + hexadecanoyl-[acp] + 14 NADP(+)  (mitochondria)

7. Grouped fatty acid synthesis, mitochondrial
   acyl-[acp] + 7 malonyl-[acp] + 13 NADPH → 7 acyl-carrier protein + 7 CO2 + 13 NADP(+) + palmitoyl-[acp]  (mitochondria)

8. Grouped fatty acid synthesis, mitochondrial
   acyl-[acp] + 8 malonyl-[acp] + 16 NADPH → 8 acyl-carrier protein + 8 CO2 + 16 NADP(+) + stearoyl-[acp]  (mitochondria)

9. Grouped fatty acid synthesis, mitochondrial
   acyl-[acp] + 8 malonyl-[acp] + 15 NADPH → 8 acyl-carrier protein + 8 CO2 + 15 NADP(+) + oleoyl-[acp]  (mitochondria)

10. Grouped fatty acid synthesis, mitochondrial
   acyl-[acp] + 8 malonyl-[acp] + 14 NADPH → 8 acyl-carrier protein + 8 CO2 + alpha-linolenoyl-[acp] + 14 NADP(+)  (mitochondria)

11. 3-oxoacyl-[acyl-carrier-protein] synthase homolog, EC 2.3.1.41
   acyl-[acp] + malonyl-[acp] → 3-oxoacyl-[acp] + acyl-carrier protein + CO2  (mitochondria)

Subsystem: Mitochondrial type II fatty acid synthase